AGORA2 Salmonella enterica subsp enterica serovar Newport str CVM 19567: Transport, periplasmatic (part 1 of 2)
Organism: Salmonella enterica subsp enterica serovar Newport str CVM 19567
439 reactions.

1. (S)-propane-1,2-diol diffusion extracellular to periplasm (12PPD_Stex)
   (S)-propane-1,2-diol [extracellular space] <=> (S)-propane-1,2-diol [periplasm]

2. S-Propane-1,2-diol facilitated transport, periplasmatic (12PPDtpp)
   (S)-propane-1,2-diol [periplasm] <=> (S)-propane-1,2-diol [cytosol]

3. 1,5-Diaminopentane diffusion extracellular to periplasm (15DAPtex)
   1,5-Diaminopentane [extracellular space] <=> 1,5-Diaminopentane [periplasm]

4. Lysine/Cadaverine antiporter, periplasmatic (CADVtpp)
   1,5-Diaminopentane [cytosol] + H+ [periplasm] + L-lysine [periplasm] <=> 1,5-Diaminopentane [periplasm] + H+ [cytosol] + L-lysine [cytosol]

5. L-lysine reversible transport via proton symport, periplasmatic (LYSt2rpp)
   H+ [periplasm] + L-lysine [periplasm] <=> H+ [cytosol] + L-lysine [cytosol]

6. L-lysine transport out via proton antiport (cytoplasm to extracellular), periplasmatic (LYSt3pp)
   H+ [periplasm] + L-lysine [cytosol] => H+ [cytosol] + L-lysine [periplasm]

7. L-lysine diffusion extracellular to periplasm (LYS_Ltex)
   L-lysine [extracellular space] <=> L-lysine [periplasm]

8. 1,5-Diaminopentane (cadaverine) export, periplasmatic (15DAPtpp)
   1,5-Diaminopentane [cytosol] => 1,5-Diaminopentane [periplasm]

9. 2-Dehydro-3-deoxy-D-gluconate diffusion extracellular to periplasm (2DDGLCNtex)
   2-Dehydro-3-deoxy-D-gluconate [extracellular space] <=> 2-Dehydro-3-deoxy-D-gluconate [periplasm]

10. 2-dehydro-3-deoxy-D-gluconate transport via proton symport, reversible, periplasmatic (DDGLCNt2rpp)
   2-Dehydro-3-deoxy-D-gluconate [periplasm] + H+ [periplasm] <=> 2-Dehydro-3-deoxy-D-gluconate [cytosol] + H+ [cytosol]

11. 2-Demethylmenaquinone 8 diffusion extracellular to periplasm (2DMMQ8tex)
   2-Demethylmenaquinone 8 [extracellular space] <=> 2-Demethylmenaquinone 8 [periplasm]

12. 2-Demethylmenaquinone 8 uptake via ABC transporter, periplasmatic (2DMMQ8abcpp)
   2-Demethylmenaquinone 8 [periplasm] + ATP [cytosol] + H2O [cytosol] => 2-Demethylmenaquinone 8 [cytosol] + ADP [cytosol] + H+ [cytosol] + phosphate [cytosol]

13. (3,4-dihydroxyphenyl)acetate diffusion extracellular to periplasm (34DHPHAtex)
   (3,4-dihydroxyphenyl)acetate [extracellular space] <=> (3,4-dihydroxyphenyl)acetate [periplasm]

14. (3,4-dihydroxyphenyl)acetate transport in via proton symport reversible, periplasmatic (34DHPHAt2rpp)
   (3,4-dihydroxyphenyl)acetate [periplasm] + H+ [periplasm] <=> (3,4-dihydroxyphenyl)acetate [cytosol] + H+ [cytosol]

15. L-dopa diffusion extracellular to periplasm (34DHPHEtex)
   L-dopa [extracellular space] <=> L-dopa [periplasm]

16. L-Dopa/Dopamine antiport, periplasmatic (DOPA34DHPHEtpp)
   L-dopa [periplasm] + Dopamine [cytosol] <=> L-dopa [cytosol] + Dopamine [periplasm]

17. Dopamine diffusion extracellular to periplasm (DOPAtex)
   Dopamine [extracellular space] <=> Dopamine [periplasm]

18. 3-Hydroxyphenylacetate diffusion extracellular to periplasm (3HPHACtex)
   3-Hydroxyphenylacetate [extracellular space] <=> 3-Hydroxyphenylacetate [periplasm]

19. 3-Hydroxyphenylacetate transport in via proton symport reversible, periplasmatic (33HPHACt2rpp)
   3-Hydroxyphenylacetate [periplasm] + H+ [periplasm] <=> 3-Hydroxyphenylacetate [cytosol] + H+ [cytosol]

20. 4-Aminobutanoate diffusion extracellular to periplasm (4ABUTtex)
   4-Aminobutanoate [extracellular space] <=> 4-Aminobutanoate [periplasm]

21. Transport of 4-Aminobutyrate  via Proton Symport, Reversible, periplasmatic (ABUTt2rpp)
   4-Aminobutanoate [periplasm] + H+ [periplasm] <=> 4-Aminobutanoate [cytosol] + H+ [cytosol]

22. (4-hydroxyphenyl)acetaldehyde diffusion extracellular to periplasm (4HOXPACDtex)
   (4-hydroxyphenyl)acetaldehyde [extracellular space] <=> (4-hydroxyphenyl)acetaldehyde [periplasm]

23. (4-hydroxyphenyl)acetaldehyde transport in via proton symport reversible, periplasmatic (4HOXPACDt2rpp)
   (4-hydroxyphenyl)acetaldehyde [periplasm] + H+ [periplasm] <=> (4-hydroxyphenyl)acetaldehyde [cytosol] + H+ [cytosol]

24. 5-aminosalicylic acid (Mesalamine) diffusion extracellular to periplasm (5ASAtex)
   5-Aminosalicylic Acid (Mesalamine) [extracellular space] <=> 5-Aminosalicylic Acid (Mesalamine) [periplasm]

25. 5-aminosalicylic acid permease, periplasmatic (5ASAppp)
   5-Aminosalicylic Acid (Mesalamine) [periplasm] <=> 5-Aminosalicylic Acid (Mesalamine) [cytosol]

26. 5-Fluorouracil diffusion extracellular to periplasm (5FURAtex)
   5-Fluorouracil [extracellular space] <=> 5-Fluorouracil [periplasm]

27. 5-Fluorouracil transport via Faciliated Diffusion, periplasmatic (5FURAtpp)
   5-Fluorouracil [periplasm] <=> 5-Fluorouracil [cytosol]

28. 7-Aminoclonazepam diffusion extracellular to periplasm (7A_CZPtex)
   7-Aminoclonazepam [extracellular space] <=> 7-Aminoclonazepam [periplasm]

29. N-Acetyl-5-Aminosalicylic Acid permease, periplasmatic (AC5ASAppp)
   N-Acetyl-5-Aminosalicylic Acid [cytosol] <=> N-Acetyl-5-Aminosalicylic Acid [periplasm]

30. N-Acetyl-5-Aminosalicylic Acid diffusion extracellular to periplasm (AC5ASAtex)
   N-Acetyl-5-Aminosalicylic Acid [extracellular space] <=> N-Acetyl-5-Aminosalicylic Acid [periplasm]

31. acetaldehyde diffusion extracellular to periplasm (ACALDtex)
   Acetaldehyde [extracellular space] <=> Acetaldehyde [periplasm]

32. Acetaldehyde Reversible Transport, periplasmatic (ACALDtpp)
   Acetaldehyde [periplasm] <=> Acetaldehyde [cytosol]

33. N-acetyl-D-glucosamine diffusion extracellular to periplasm (ACGAMtex)
   N-acetyl-D-glucosamine [extracellular space] <=> N-acetyl-D-glucosamine [periplasm]

34. N-acetylglucosamine transport via proton symport irreversible, periplasmatic (ACGAMt2pp)
   N-acetyl-D-glucosamine [periplasm] + H+ [periplasm] => N-acetyl-D-glucosamine [cytosol] + H+ [cytosol]

35. N-Acetyl-D-glucosamine transport via PEP:Pyr PTS, periplasmatic (ACGAptspp)
   N-acetyl-D-glucosamine [periplasm] + Phosphoenolpyruvate [cytosol] => N-acetyl-D-glucosamine 6-phosphate(2-) [cytosol] + Pyruvate [cytosol]

36. Transport of Pyruvate Reversible via Proton Symport, periplasmatic (PYRt2rpp)
   H+ [periplasm] + Pyruvate [periplasm] <=> H+ [cytosol] + Pyruvate [cytosol]

37. N-Acetylisoniazid permease, periplasmatic (ACISNZDppp)
   N-Acetylisoniazid [cytosol] <=> N-Acetylisoniazid [periplasm]

38. N-Acetylisoniazid diffusion extracellular to periplasm (ACISNZDtex)
   N-Acetylisoniazid [extracellular space] <=> N-Acetylisoniazid [periplasm]

39. N-acetylneuraminate diffusion extracellular to periplasm (ACNAMtex)
   N-acetylneuraminate [extracellular space] <=> N-acetylneuraminate [periplasm]

40. N-acetylneuraminic acid uptake via ABC transporter, periplasmatic (ACNAMabcpp)
   N-acetylneuraminate [periplasm] + ATP [cytosol] + H2O [cytosol] => N-acetylneuraminate [cytosol] + ADP [cytosol] + H+ [cytosol] + phosphate [cytosol]

41. acetate diffusion extracellular to periplasm (ACtex)
   Acetate [extracellular space] <=> Acetate [periplasm]

42. acetate transporter, periplasmatic (ACtrpp)
   Acetate [periplasm] <=> Acetate [cytosol]

43. Adenine diffusion extracellular to periplasm (ADEtex)
   Adenine [extracellular space] <=> Adenine [periplasm]

44. Adenosine diffusion extracellular to periplasm (ADNtex)
   Adenosine [extracellular space] <=> Adenosine [periplasm]

45. Adenosine Transport Cnt3, periplasmatic (ADNCNT3tcpp)
   Adenosine [periplasm] + H+ [periplasm] <=> Adenosine [cytosol] + H+ [cytosol]

46. Adenosylcobalamin diffusion extracellular to periplasm (ADOCBLtex)
   Adenosylcobalamin [extracellular space] <=> Adenosylcobalamin [periplasm]

47. Adenosylcobalamin transport via ABC system, periplasmatic (ADOCBLabcpp)
   Adenosylcobalamin [periplasm] + ATP [cytosol] + H2O [cytosol] => Adenosylcobalamin [cytosol] + ADP [cytosol] + H+ [cytosol] + phosphate [cytosol]

48. Release of B12 by SIMPle Diffusion, periplasmatic (CBLTDepp)
   Adenosylcobalamin [cytosol] => Adenosylcobalamin [periplasm]

49. 2-Oxoglutarate diffusion extracellular to periplasm (AKGtex)
   2-Oxoglutarate [extracellular space] <=> 2-Oxoglutarate [periplasm]

50. 2-oxoglutarate reversible transport via symport, periplasmatic (AKGt2rpp)
   2-Oxoglutarate [periplasm] + H+ [periplasm] <=> 2-Oxoglutarate [cytosol] + H+ [cytosol]

51. L-alanyl-L-aspartate diffusion extracellular to periplasm (ALAASPtex)
   L-alanyl-L-aspartate [extracellular space] <=> L-alanyl-L-aspartate [periplasm]

52. L-alanyl-L-aspartate transport via ABC system, periplasmatic (ALAASPabcpp)
   L-alanyl-L-aspartate [periplasm] + ATP [cytosol] + H2O [cytosol] => ADP [cytosol] + L-alanyl-L-aspartate [cytosol] + H+ [cytosol] + phosphate [cytosol]

53. L-alanyl-L-glutamine diffusion extracellular to periplasm (ALAGLNtex)
   L-alanyl-L-glutamine [extracellular space] <=> L-alanyl-L-glutamine [periplasm]

54. L-alanyl-L-glutamine transport via ABC system, periplasmatic (ALAGLNabcpp)
   L-alanyl-L-glutamine [periplasm] + ATP [cytosol] + H2O [cytosol] => ADP [cytosol] + L-alanyl-L-glutamine [cytosol] + H+ [cytosol] + phosphate [cytosol]

55. L-alanyl-L-glutamate diffusion extracellular to periplasm (ALAGLUtex)
   L-alanyl-L-glutamate [extracellular space] <=> L-alanyl-L-glutamate [periplasm]

56. L-alanyl-L-glutamate transport via ABC system, periplasmatic (ALAGLUabcpp)
   L-alanyl-L-glutamate [periplasm] + ATP [cytosol] + H2O [cytosol] => ADP [cytosol] + L-alanyl-L-glutamate [cytosol] + H+ [cytosol] + phosphate [cytosol]

57. L-alanylglycine diffusion extracellular to periplasm (ALAGLYtex)
   L-alanylglycine [extracellular space] <=> L-alanylglycine [periplasm]

58. L-alanylglycine transport via ABC system, periplasmatic (ALAGLYabcpp)
   L-alanylglycine [periplasm] + ATP [cytosol] + H2O [cytosol] => ADP [cytosol] + L-alanylglycine [cytosol] + H+ [cytosol] + phosphate [cytosol]

59. L-alanyl-L-histidine diffusion extracellular to periplasm (ALAHIStex)
   L-alanyl-L-histidine [extracellular space] <=> L-alanyl-L-histidine [periplasm]

60. L-alanyl-L-histidine transport via ABC system, periplasmatic (ALAHISabcpp)
   L-alanyl-L-histidine [periplasm] + ATP [cytosol] + H2O [cytosol] => ADP [cytosol] + L-alanyl-L-histidine [cytosol] + H+ [cytosol] + phosphate [cytosol]

61. L-alanyl-L-leucine diffusion extracellular to periplasm (ALALEUtex)
   L-alanyl-L-leucine [extracellular space] <=> L-alanyl-L-leucine [periplasm]

62. L-alanyl-L-leucine transport via ABC system, periplasmatic (ALALEUabcpp)
   L-alanyl-L-leucine [periplasm] + ATP [cytosol] + H2O [cytosol] => ADP [cytosol] + L-alanyl-L-leucine [cytosol] + H+ [cytosol] + phosphate [cytosol]

63. L-alanyl-L-threonine diffusion extracellular to periplasm (ALATHRtex)
   L-alanyl-L-threonine [extracellular space] <=> L-alanyl-L-threonine [periplasm]

64. L-alanyl-L-threonine transport via ABC system, periplasmatic (ALATHRabcpp)
   L-alanyl-L-threonine [periplasm] + ATP [cytosol] + H2O [cytosol] => ADP [cytosol] + L-alanyl-L-threonine [cytosol] + H+ [cytosol] + phosphate [cytosol]

65. D-alanine diffusion extracellular to periplasm (ALA_Dtex)
   D-alanine [extracellular space] <=> D-alanine [periplasm]

66. D-Alanine Transport via Proton Symport, periplasmatic (DALAt2rpp)
   D-alanine [periplasm] + H+ [periplasm] <=> D-alanine [cytosol] + H+ [cytosol]

67. L-alanine diffusion extracellular to periplasm (ALA_Ltex)
   L-alanine [extracellular space] <=> L-alanine [periplasm]

68. Transport of Alanine via Pat4, periplasmatic (ALAPAT4tepp)
   L-alanine [periplasm] <=> L-alanine [cytosol]

69. L-alanine transport in via proton symport, periplasmatic (ALAt2pp)
   L-alanine [periplasm] + H+ [periplasm] => L-alanine [cytosol] + H+ [cytosol]

70. Allantoin diffusion extracellular to periplasm (ALLTNtex)
   Allantoin [extracellular space] <=> Allantoin [periplasm]

71. Allatoin transport in via proton symport, periplasmatic (ALLTNt2rpp)
   Allantoin [periplasm] + H+ [periplasm] <=> Allantoin [cytosol] + H+ [cytosol]

72. 7-Amino Nitrozepam diffusion extracellular to periplasm (ANZPtex)
   7-Amino Nitrozepam [extracellular space] <=> 7-Amino Nitrozepam [periplasm]

73. Arabinotriose diffusion extracellular to periplasm (ARABTTRtex)
   Arabinotriose [extracellular space] <=> Arabinotriose [periplasm]

74. L-arabinose diffusion extracellular to periplasm (ARAB_Ltex)
   L-arabinose [extracellular space] <=> L-arabinose [periplasm]

75. L-arabinose transport via ABC system, periplasmatic (ARBabcpp), EC 3.6.3.17
   L-arabinose [periplasm] + ATP [cytosol] + H2O [cytosol] => ADP [cytosol] + L-arabinose [cytosol] + H+ [cytosol] + phosphate [cytosol]

76. Arbutin diffusion extracellular to periplasm (ARBTtex)
   Arbutin [extracellular space] <=> Arbutin [periplasm]

77. arbutin transport via PEP:Pyr PTS, periplasmatic (ARBTptspp)
   Arbutin [periplasm] + Phosphoenolpyruvate [cytosol] => Arbutin 6-phosphate [cytosol] + Pyruvate [cytosol]

78. L-arginine diffusion extracellular to periplasm (ARG_Ltex)
   L-arginine [extracellular space] <=> L-arginine [periplasm]

79. Y+Lat2 Utilized Transport, periplasmatic (r1667pp)
   L-arginine [periplasm] + Ornithine [cytosol] <=> L-arginine [cytosol] + Ornithine [periplasm]

80. ornithine transport via ABC system, periplasmatic (ORNabcpp), EC 3.6.3.21
   ATP [cytosol] + H2O [cytosol] + Ornithine [periplasm] => ADP [cytosol] + H+ [cytosol] + Ornithine [cytosol] + phosphate [cytosol]

81. orntithine reversible transport in via proton symport, periplasmatic (ORNt2rpp)
   H+ [periplasm] + Ornithine [periplasm] <=> H+ [cytosol] + Ornithine [cytosol]

82. putrescine/ornithine antiporter, periplasmatic (PTRCORNt7pp)
   Ornithine [cytosol] + Putrescine [periplasm] <=> Ornithine [periplasm] + Putrescine [cytosol]

83. Ornithine diffusion extracellular to periplasm (ORNtex)
   Ornithine [extracellular space] <=> Ornithine [periplasm]

84. L-aspartate diffusion extracellular to periplasm (ASP_Ltex)
   L-aspartate [extracellular space] <=> L-aspartate [periplasm]

85. L-aspartate transport via ABC system, periplasmatic (ASPabcpp), EC 3.6.3.21
   L-aspartate [periplasm] + ATP [cytosol] + H2O [cytosol] => ADP [cytosol] + L-aspartate [cytosol] + H+ [cytosol] + phosphate [cytosol]

86. Aspartate transport via proton symport (2 H) irreversible, periplasmatic (ASPt2_2ipp)
   L-aspartate [periplasm] + 2 H+ [periplasm] => L-aspartate [cytosol] + 2 H+ [cytosol]

87. L-asparate transport via proton symport (3 H), periplasmatic (ASPt2_3pp)
   L-aspartate [periplasm] + 3 H+ [periplasm] => L-aspartate [cytosol] + 3 H+ [cytosol]

88. (R)-3-hydroxybutyrate diffusion extracellular to periplasm (BHBtex)
   (R)-3-hydroxybutyrate [extracellular space] <=> (R)-3-hydroxybutyrate [periplasm]

89. Transport of (R)-3-hydroxybutanoate [extraorganism-cytosol](passive), periplasmatic (BHBtppp)
   (R)-3-hydroxybutyrate [periplasm] <=> (R)-3-hydroxybutyrate [cytosol]

90. Benzamide transport via proton symport, periplasm (BZAMt2rpp)
   Benzamide [periplasm] + H+ [periplasm] <=> Benzamide [cytosol] + H+ [cytosol]

91. beta-glucuronidase reaction product export Benzoate, periplasmatic (BZtepp)
   benzoate [cytosol] => benzoate [periplasm]

92. benzoate diffusion extracellular to periplasm (BZtex)
   benzoate [extracellular space] <=> benzoate [periplasm]

93. chenodeoxycholate diffusion extracellular to periplasm (C02528tex)
   chenodeoxycholate [extracellular space] <=> chenodeoxycholate [periplasm]

94. calcium(2+) diffusion extracellular to periplasm (CA2tex), EC 3.6.3.8
   calcium(2+) [extracellular space] <=> calcium(2+) [periplasm]

95. Calcium transport via proton antiport, irreversible, periplasmatic (CAt4ipp)
   calcium(2+) [periplasm] + H+ [cytosol] => calcium(2+) [cytosol] + H+ [periplasm]

96. Cob(I)alamin diffusion extracellular to periplasm (CBL1tex)
   Cob(I)alamin [extracellular space] <=> Cob(I)alamin [periplasm]

97. Cob(1)alamin transport via ABC system, periplasmatic (CBL1abcpp), EC 3.6.3.33
   ATP [cytosol] + Cob(I)alamin [periplasm] + H2O [cytosol] => ADP [cytosol] + Cob(I)alamin [cytosol] + H+ [cytosol] + phosphate [cytosol]

98. Cobalamin secretion, periplasmatic (CBl1tepp)
   Cob(I)alamin [cytosol] => Cob(I)alamin [periplasm]

99. Cob(II)alamin diffusion extracellular to periplasm (CBL2tex)
   Cob(II)alamin [extracellular space] <=> Cob(II)alamin [periplasm]

100. Cob(II)alamin transport via ABC system, periplasmatic (CBL2abcpp)
   ATP [cytosol] + Cob(II)alamin [periplasm] + H2O [cytosol] => ADP [cytosol] + Cob(II)alamin [cytosol] + H+ [cytosol] + phosphate [cytosol]

101. cadmium transport out via ABC system, periplasmatic (CD2abc1pp)
   ATP [cytosol] + Cadmium [cytosol] + H2O [cytosol] => ADP [cytosol] + Cadmium [periplasm] + H+ [cytosol] + phosphate [cytosol]

102. Cadmium diffusion extracellular to periplasm (CD2tex)
   Cadmium [extracellular space] <=> Cadmium [periplasm]

103. L-cysteinylglycine diffusion extracellular to periplasm (CGLYtex)
   L-cysteinylglycine [extracellular space] <=> L-cysteinylglycine [periplasm]

104. L-cysteinylglycine transport via ABC system, periplasmatic (CGLYabcpp)
   ATP [cytosol] + L-cysteinylglycine [periplasm] + H2O [cytosol] => ADP [cytosol] + L-cysteinylglycine [cytosol] + H+ [cytosol] + phosphate [cytosol]

105. Chloramphenicol diffusion extracellular to periplasm (CHLPHNCLtex)
   Chloramphenicol [extracellular space] <=> Chloramphenicol [periplasm]

106. Cholate diffusion extracellular to periplasm (CHOLATEtex)
   Cholate [extracellular space] <=> Cholate [periplasm]

107. Citrate diffusion extracellular to periplasm (CITtex)
   Citrate [extracellular space] <=> Citrate [periplasm]

108. citrate transport in via proton symport, periplasmatic (CITt2pp)
   Citrate [periplasm] + H+ [periplasm] => Citrate [cytosol] + H+ [cytosol]

109. Citrate transport via succinate antiport, periplasmatic (CITt7pp)
   Citrate [periplasm] + Succinate [cytosol] <=> Citrate [cytosol] + Succinate [periplasm]

110. succinate transport via proton symport (2 H), periplasmatic (SUCCt2_2pp)
   2 H+ [periplasm] + Succinate [periplasm] => 2 H+ [cytosol] + Succinate [cytosol]

111. Succinate transport via diffusion, periplasmatic (SUCCtpp)
   Succinate [cytosol] <=> Succinate [periplasm]

112. Succintate transport via proton symport (3 H), periplasmatic (SUCCt2_3pp)
   3 H+ [periplasm] + Succinate [periplasm] => 3 H+ [cytosol] + Succinate [cytosol]

113. Succinate diffusion extracellular to periplasm (SUCCtex)
   Succinate [extracellular space] <=> Succinate [periplasm]

114. Chloride diffusion extracellular to periplasm (CLtex)
   Chloride [extracellular space] <=> Chloride [periplasm]

115. Major Facilitator(MFS) TCDB:2.A.1.14.6, periplasmatic (r2137pp)
   Chloride [periplasm] <=> Chloride [cytosol]

116. carbon dioxide diffusion extracellular to periplasm (CO2tex)
   CO2 [extracellular space] <=> CO2 [periplasm]

117. CO2 Transporter via Diffusion, periplasmatic (CO2tpp)
   CO2 [periplasm] <=> CO2 [cytosol]

118. Co2+ diffusion extracellular to periplasm (COBALT2tex)
   Co2+ [extracellular space] <=> Co2+ [periplasm]

119. cobalt transport in/out via permease (no H+), periplasmatic (COBALTt5pp)
   Co2+ [cytosol] <=> Co2+ [periplasm]

120. L-Carnitine diffusion extracellular to periplasm (CRNtex)
   L-Carnitine [extracellular space] <=> L-Carnitine [periplasm]

121. Carnitine/butyrobetaine antiporter, periplasmatic (CRNt7pp)
   L-Carnitine [periplasm] + gamma-butyrobetaine [cytosol] <=> L-Carnitine [cytosol] + gamma-butyrobetaine [periplasm]

122. gamma-butyrobetaine diffusion extracellular to periplasm (GBBTNtex)
   gamma-butyrobetaine [extracellular space] <=> gamma-butyrobetaine [periplasm]

123. cytosine diffusion extracellular to periplasm (CSNtex)
   cytosine [extracellular space] <=> cytosine [periplasm]

124. cytosine transport in via proton symport, periplasmatic (CSNt2pp)
   cytosine [periplasm] + H+ [periplasm] => cytosine [cytosol] + H+ [cytosol]

125. crotonobetaine diffusion extracellular to periplasm (CTBTtex)
   crotonobetaine [extracellular space] <=> crotonobetaine [periplasm]

126. Crotonobetaine transport, periplasmatic (CTBTtpp)
   crotonobetaine [cytosol] => crotonobetaine [periplasm]

127. Cu2+ diffusion extracellular to periplasm (CU2tex)
   Cu2+ [extracellular space] <=> Cu2+ [periplasm]

128. Copper transport via ABC system, periplasmatic (Cuabcpp)
   ATP [cytosol] + Cu2+ [periplasm] + H2O [cytosol] => ADP [cytosol] + Cu2+ [cytosol] + H+ [cytosol] + phosphate [cytosol]

129. Copper export via ATPase, periplasmatic (Cut1pp)
   ATP [cytosol] + Cu2+ [cytosol] + H2O [cytosol] => ADP [cytosol] + Cu2+ [periplasm] + H+ [cytosol] + phosphate [cytosol]

130. L-cysteine diffusion extracellular to periplasm (CYS_Ltex)
   L-cysteine [extracellular space] <=> L-cysteine [periplasm]

131. L-cysteine reversible transport via proton symport, periplasmatic (CYSt2rpp)
   L-cysteine [periplasm] + H+ [periplasm] <=> L-cysteine [cytosol] + H+ [cytosol]

132. Cytidine diffusion extracellular to periplasm (CYTDtex)
   Cytidine [extracellular space] <=> Cytidine [periplasm]

133. Cytidine Transport in via Proton Symport, Reversible, periplasmatic (CYTDt2rpp)
   Cytidine [periplasm] + H+ [periplasm] <=> Cytidine [cytosol] + H+ [cytosol]

134. Clonazepam diffusion extracellular to periplasm (CZPtex)
   Clonazepam [extracellular space] <=> Clonazepam [periplasm]

135. 2-deoxyadenosine diffusion extracellular to periplasm (DAD_2tex)
   2-deoxyadenosine [extracellular space] <=> 2-deoxyadenosine [periplasm]

136. deoxyadenosine transport in via proton symport reversible, periplasmatic (DADNt2rpp)
   2-deoxyadenosine [periplasm] + H+ [periplasm] <=> 2-deoxyadenosine [cytosol] + H+ [cytosol]

137. deoxycholic acid diffusion extracellular to periplasm (DCHACtex)
   deoxycholic acid [extracellular space] <=> deoxycholic acid [periplasm]

138. Deoxycytidine diffusion extracellular to periplasm (DCYTtex)
   Deoxycytidine [extracellular space] <=> Deoxycytidine [periplasm]

139. deoxycytidine transport in via proton symport reversible, periplasmatic (DCYTt2rpp)
   Deoxycytidine [periplasm] + H+ [periplasm] <=> Deoxycytidine [cytosol] + H+ [cytosol]

140. Gemcitabine diffusion extracellular to periplasm (DFDCYTDtex)
   Gemcitabine [extracellular space] <=> Gemcitabine [periplasm]

141. Cytidine Deaminase (Gemcitabine), periplasmatic (DFDCYTDDepp)
   Gemcitabine + H2O + H+ => 2,2-Difluorodeoxyuridine + Ammonium  (periplasm)

142. 2,2-Difluorodeoxyuridine diffusion extracellular to periplasm (DFDURItex)
   2,2-Difluorodeoxyuridine [extracellular space] <=> 2,2-Difluorodeoxyuridine [periplasm]

143. glycochenodeoxycholate diffusion extracellular to periplasm (DGCHOLtex)
   glycochenodeoxycholate [extracellular space] <=> glycochenodeoxycholate [periplasm]

144. Deoxyguanosine diffusion extracellular to periplasm (DGSNtex)
   Deoxyguanosine [extracellular space] <=> Deoxyguanosine [periplasm]

145. deoxyguanosine transport in via proton symport, periplasmatic (DGSNt2pp)
   Deoxyguanosine [periplasm] + H+ [periplasm] => Deoxyguanosine [cytosol] + H+ [cytosol]

146. 5,6-Dihydro-5-fluorouracil diffusion extracellular to periplasm (DH5FURAtex)
   5,6-Dihydro-5-fluorouracil [extracellular space] <=> 5,6-Dihydro-5-fluorouracil [periplasm]

147. 5,6-Dihydro 5-Fluoro Uracil Transport via Faciliated Diffusion, periplasmatic (DH5FURAtpp)
   5,6-Dihydro-5-fluorouracil [periplasm] <=> 5,6-Dihydro-5-fluorouracil [cytosol]

148. Deoxyinosine diffusion extracellular to periplasm (DINtex)
   Deoxyinosine [extracellular space] <=> Deoxyinosine [periplasm]

149. deoxyinosine transport in via proton symport, periplasmatic (DINSt2pp)
   Deoxyinosine [periplasm] + H+ [periplasm] => Deoxyinosine [cytosol] + H+ [cytosol]

150. Dimethyl sulfoxide diffusion extracellular to periplasm (DMSOtex)
   Dimethyl sulfoxide [extracellular space] <=> Dimethyl sulfoxide [periplasm]

151. Dimethyl sulfide diffusion extracellular to periplasm (DMStex)
   Dimethyl sulfide [extracellular space] <=> Dimethyl sulfide [periplasm]

152. 2-deoxy-D-ribose diffusion extracellular to periplasm (DRIBtex)
   2-deoxy-D-ribose [extracellular space] <=> 2-deoxy-D-ribose [periplasm]

153. Deoxyribose transport via ABC system, periplasmatic (DRIBabcpp)
   ATP [cytosol] + 2-deoxy-D-ribose [periplasm] + H2O [cytosol] => ADP [cytosol] + 2-deoxy-D-ribose [cytosol] + H+ [cytosol] + phosphate [cytosol]

154. Deoxyuridine diffusion extracellular to periplasm (DURItex)
   Deoxyuridine [extracellular space] <=> Deoxyuridine [periplasm]

155. deoxyuridine transport in via proton symport, periplasmatic (DURIt2pp)
   Deoxyuridine [periplasm] + H+ [periplasm] => Deoxyuridine [cytosol] + H+ [cytosol]

156. etha[c] diffusion extracellular to periplasm (ETHAtex)
   Ethanolamine [extracellular space] <=> Ethanolamine [periplasm]

157. Ethanolamine transport in via proton symport, periplasmatic (ETHAt2pp)
   Ethanolamine [periplasm] + H+ [periplasm] => Ethanolamine [cytosol] + H+ [cytosol]

158. ethanol diffusion extracellular to periplasm (ETOHtex)
   Ethanol [extracellular space] <=> Ethanol [periplasm]

159. ethanol reversible transport via proton symport, periplasmatic (ETOHt2rpp)
   Ethanol [periplasm] + H+ [periplasm] <=> Ethanol [cytosol] + H+ [cytosol]

160. 5-Fluorocytosine diffusion extracellular to periplasm (FCSNtex)
   5-Fluorocytosine [extracellular space] <=> 5-Fluorocytosine [periplasm]

161. 5-fluorocytosine transport via Faciliated Diffusion, periplasmatic (FCSNtpp)
   5-Fluorocytosine [periplasm] <=> 5-Fluorocytosine [cytosol]

162. Fe2+ diffusion extracellular to periplasm (FE2tex)
   Fe2+ [extracellular space] <=> Fe2+ [periplasm]

163. iron (II) transport via ABC system, periplasmatic (FE2abcpp)
   ATP [cytosol] + Fe2+ [periplasm] + H2O [cytosol] => ADP [cytosol] + Fe2+ [cytosol] + H+ [cytosol] + phosphate [cytosol]

164. Fe3+ diffusion extracellular to periplasm (FE3tex)
   Fe3+ [extracellular space] <=> Fe3+ [periplasm]

165. iron (III) transport via ABC system, periplasmatic (FE3abcpp), EC 3.6.3.30
   ATP [cytosol] + Fe3+ [periplasm] + H2O [cytosol] => ADP [cytosol] + Fe3+ [cytosol] + H+ [cytosol] + phosphate [cytosol]

166. Ferrichrome diffusion extracellular to periplasm (FECRMtex)
   Ferrichrome [extracellular space] <=> Ferrichrome [periplasm]

167. Ferrichrome transport via ABC module, periplasmatic (FECRMabcpp), EC 3.6.3.34
   ATP [cytosol] + Ferrichrome [periplasm] + H2O [cytosol] => ADP [cytosol] + Ferrichrome [cytosol] + H+ [cytosol] + phosphate [cytosol]

168. Formate diffusion extracellular to periplasm (FORtex)
   Formate [extracellular space] <=> Formate [periplasm]

169. formate transport in via proton symport, periplasmatic (FORt2rpp)
   Formate [periplasm] + H+ [periplasm] <=> Formate [cytosol] + H+ [cytosol]

170. D-Fructose diffusion extracellular to periplasm (FRUtex)
   D-Fructose [extracellular space] <=> D-Fructose [periplasm]

171. D-fructose transport via PEP:Pyr PTS, periplasmatic (FRUptspp)
   D-Fructose [periplasm] + Phosphoenolpyruvate [cytosol] => D-Fructose 1-phosphate [cytosol] + Pyruvate [cytosol]

172. L-Fucose 1-phosphate diffusion extracellular to periplasm (FUC1P_Ltex)
   L-Fucose 1-phosphate [extracellular space] <=> L-Fucose 1-phosphate [periplasm]

173. Fucose 1-phosphate transport via phosphate antiport, periplasmatic (F1PPtpp)
   L-Fucose 1-phosphate [periplasm] + 2 phosphate [cytosol] <=> L-Fucose 1-phosphate [cytosol] + 2 phosphate [periplasm]

174. L-fucose diffusion extracellular to periplasm (FUC_Ltex)
   L-fucose [extracellular space] <=> L-fucose [periplasm]

175. L-fucose transport via proton symport (2 per proton), periplasmatic (FUCt2_1pp)
   2 L-fucose [periplasm] + H+ [periplasm] <=> 2 L-fucose [cytosol] + H+ [cytosol]

176. Fumarate diffusion extracellular to periplasm (FUMtex)
   Fumarate [extracellular space] <=> Fumarate [periplasm]

177. Fumarate transport via proton symport (2 H), periplasmatic (FUMt2_2pp)
   Fumarate [periplasm] + 2 H+ [periplasm] => Fumarate [cytosol] + 2 H+ [cytosol]

178. fumarate reversible transport via symport, periplasmatic (FUMt2rpp)
   Fumarate [periplasm] + H+ [periplasm] <=> Fumarate [cytosol] + H+ [cytosol]

179. D-Glucose 6-phosphate diffusion extracellular to periplasm (G6Ptex)
   D-Glucose 6-phosphate [extracellular space] <=> D-Glucose 6-phosphate [periplasm]

180. Glucose-6-phosphate transport via phosphate antiport, periplasmatic (G6Pt6_2pp)
   D-Glucose 6-phosphate [periplasm] + 2 phosphate [cytosol] => D-Glucose 6-phosphate [cytosol] + 2 phosphate [periplasm]

181. D-Galactarate diffusion extracellular to periplasm (GALCT_Dtex)
   D-Galactarate [extracellular space] <=> D-Galactarate [periplasm]

182. galactarate transport in via proton symport, periplasmatic (GALACtpp)
   D-Galactarate [periplasm] + H+ [periplasm] <=> D-Galactarate [cytosol] + H+ [cytosol]

183. galactitol diffusion extracellular to periplasm (GALTtex)
   galactitol [extracellular space] <=> galactitol [periplasm]

184. Galactitol transport via PEP:Pyr PTS, periplasmatic (GALTptspp)
   galactitol [periplasm] + Phosphoenolpyruvate [cytosol] => Galactitol 1-phosphate [cytosol] + Pyruvate [cytosol]

185. galacturonate transport in via proton symport, periplasmatic (GALURt2rpp)
   D-Galacturonate [cytosol] + H+ [cytosol] <=> D-Galacturonate [periplasm] + H+ [periplasm]

186. D-Galacturonate diffusion extracellular to periplasm (GALURtex)
   D-Galacturonate [extracellular space] <=> D-Galacturonate [periplasm]

187. D-Galactose diffusion extracellular to periplasm (GALtex)
   D-Galactose [extracellular space] <=> D-Galactose [periplasm]

188. D-galactose transport via ABC system, periplasmatic (GALabcpp), EC 3.6.3.17
   ATP [cytosol] + D-Galactose [periplasm] + H2O [cytosol] => ADP [cytosol] + D-Galactose [cytosol] + H+ [cytosol] + phosphate [cytosol]

189. D-Galactose Transport via Proton Symport, periplasmatic (GALt2_2pp)
   D-Galactose [periplasm] + 2 H+ [periplasm] <=> D-Galactose [cytosol] + 2 H+ [cytosol]

190. D-Glucosamine diffusion extracellular to periplasm (GAMtex)
   D-Glucosamine [extracellular space] <=> D-Glucosamine [periplasm]

191. D-glucosamine transport via PEP:Pyr PTS, periplasmatic (GAMptspp)
   D-Glucosamine [periplasm] + Phosphoenolpyruvate [cytosol] => D-Glucosamine 6-phosphate [cytosol] + Pyruvate [cytosol]

192. glucosamine transport (proton symport), periplasmatic (GAMt2rpp)
   D-Glucosamine [periplasm] + H+ [periplasm] <=> D-Glucosamine [cytosol] + H+ [cytosol]

193. gamma-butyrobetaine transport, periplasmatic (GBBTNtpp)
   gamma-butyrobetaine [cytosol] => gamma-butyrobetaine [periplasm]

194. glycolaldehyde diffusion extracellular to periplasm (GCALDtex)
   glycolaldehyde [extracellular space] <=> glycolaldehyde [periplasm]

195. Glycoaldehydye reversible transport, periplasmatic (GCALDtpp)
   glycolaldehyde [periplasm] <=> glycolaldehyde [cytosol]

196. Glycocholate diffusion extracellular to periplasm (GCHOLAtex)
   glycocholate [extracellular space] <=> glycocholate [periplasm]

197. D-gluconate diffusion extracellular to periplasm (GLCNtex)
   D-gluconate [extracellular space] <=> D-gluconate [periplasm]

198. D-gluconate transport via proton symport, reversible, periplasmatic (GLCNt2rpp)
   D-gluconate [periplasm] + H+ [periplasm] <=> D-gluconate [cytosol] + H+ [cytosol]

199. D-glucarate(2-) diffusion extracellular to periplasm (GLCRtex)
   D-glucarate(2-) [extracellular space] <=> D-glucarate(2-) [periplasm]

200. glucarate transport in via proton symport, periplasmatic (GLCRt2pp)
   D-glucarate(2-) [periplasm] + H+ [periplasm] <=> D-glucarate(2-) [cytosol] + H+ [cytosol]

201. D-glucuronate diffusion extracellular to periplasm (GLCURtex)
   D-glucuronate [extracellular space] <=> D-glucuronate [periplasm]

202. glucuronate transport in via proton symport, periplasmatic (GLCURt2rpp)
   D-glucuronate [periplasm] + H+ [periplasm] <=> D-glucuronate [cytosol] + H+ [cytosol]

203. D-glucose diffusion extracellular to periplasm (GLC_Dtex)
   D-glucose [extracellular space] <=> D-glucose [periplasm]

204. D-glucose transport via ABC system, periplasmatic (GLCabcpp), EC 3.6.3.17
   ATP [cytosol] + D-glucose [periplasm] + H2O [cytosol] => ADP [cytosol] + D-glucose [cytosol] + H+ [cytosol] + phosphate [cytosol]

205. D-glucose transport via PEP:Pyr PTS, periplasmatic (GLCptspp)
   D-glucose [periplasm] + Phosphoenolpyruvate [cytosol] => D-Glucose 6-phosphate [cytosol] + Pyruvate [cytosol]

206. D-glucose transport in via proton symport, periplasmatic (GLCt2pp)
   D-glucose [periplasm] + H+ [periplasm] => D-glucose [cytosol] + H+ [cytosol]

207. L-glutamine diffusion extracellular to periplasm (GLN_Ltex)
   L-glutamine [extracellular space] <=> L-glutamine [periplasm]

208. L-glutamine transport via ABC system, periplasmatic (GLNabcpp), EC 3.6.3.21
   ATP [cytosol] + L-glutamine [periplasm] + H2O [cytosol] => ADP [cytosol] + L-glutamine [cytosol] + H+ [cytosol] + phosphate [cytosol]

209. L-glutamate diffusion extracellular to periplasm (GLU_Ltex)
   L-glutamate [extracellular space] <=> L-glutamate [periplasm]

210. L-glutamate transport via ABC system, periplasmatic (GLUabcpp), EC 3.6.3.21
   ATP [cytosol] + L-glutamate [periplasm] + H2O [cytosol] => ADP [cytosol] + L-glutamate [cytosol] + H+ [cytosol] + phosphate [cytosol]

211. L-glutamate transport via proton symport, reversible, periplasmatic (GLUt2rpp)
   L-glutamate [periplasm] + H+ [periplasm] <=> L-glutamate [cytosol] + H+ [cytosol]

212. Major Facilitator (Mfs) Tcdb:2.A.18.6.3, periplasmatic (r1144pp)
   L-glutamate [periplasm] + Sodium [periplasm] => L-glutamate [cytosol] + Sodium [cytosol]

213. Glycyl-L-asparagine diffusion extracellular to periplasm (GLYASNtex)
   Glycyl-L-asparagine [extracellular space] <=> Glycyl-L-asparagine [periplasm]

214. Glycyl-L-asparagine transport via ABC system, periplasmatic (GLYASNabcpp)
   ATP [cytosol] + Glycyl-L-asparagine [periplasm] + H2O [cytosol] => ADP [cytosol] + Glycyl-L-asparagine [cytosol] + H+ [cytosol] + phosphate [cytosol]

215. Glycyl-L-aspartate diffusion extracellular to periplasm (GLYASPtex)
   Glycyl-L-aspartate [extracellular space] <=> Glycyl-L-aspartate [periplasm]

216. Glycyl-L-aspartate transport via ABC system, periplasmatic (GLYASPabcpp)
   ATP [cytosol] + Glycyl-L-aspartate [periplasm] + H2O [cytosol] => ADP [cytosol] + Glycyl-L-aspartate [cytosol] + H+ [cytosol] + phosphate [cytosol]

217. glycine betaine diffusion extracellular to periplasm (GLYBtex)
   glycine betaine [extracellular space] <=> glycine betaine [periplasm]